Pathway: Nucleotide metabolism - Dolichospermum sp. DL01
KEGG pathway doc01232
Organism: Dolichospermum sp. DL01 (Prokaryotes > Bacteria > Cyanobacteriota > Dolichospermum)
The steps and any description are KEGG's general ones. This genome's genes are matched to them by orthology.
Only part of this genome's gene assignments is listed here.
Class: Pathway map

## Guanine ribonucleotide biosynthesis, IMP => GDP,GTP (module M00050, partly present)
(1) IMP => Xanthosine 5'-phosphate. Reaction R01130.
(2) Xanthosine 5'-phosphate => GMP. ATP + Xanthosine 5'-phosphate + Ammonia <=> AMP + Diphosphate + GMP (R01230, EC 6.3.5.2). Catalysed by GMP synthase (glutamine-hydrolysing): guaA (HEQ26_05225). Alternatively: ATP + Xanthosine 5'-phosphate + L-Glutamine + H2O <=> AMP + Diphosphate + GMP + L-Glutamate (R01231, EC 6.3.5.2). Catalysed by GMP synthase (glutamine-hydrolysing): guaA.
(3) GMP <=> GDP. ATP + GMP <=> ADP + GDP (R00332, EC 2.7.4.8). Catalysed by guanylate kinase: gmk (HEQ26_20615).
(4) GDP <=> GTP. ATP + GDP <=> ADP + GTP (R00330, EC 2.7.4.6). Catalysed by nucleoside-diphosphate kinase: ndk (HEQ26_00845).

## Deoxyribonucleotide biosynthesis, ADP/GDP/CDP/UDP => dATP/dGTP/dCTP/dUTP (module M00053, partly present)
(1) ADP => dADP. Reaction R02017.
(2) dADP <=> dATP. ATP + dADP <=> ADP + dATP (R01137, EC 2.7.4.6). Catalysed by nucleoside-diphosphate kinase: ndk.
(3) New starting compound: GDP => dGDP. Reaction R02019.
(4) dGDP <=> dGTP. ATP + dGDP <=> ADP + dGTP (R01857, EC 2.7.4.6). Catalysed by nucleoside-diphosphate kinase: ndk.
(5) New starting compound: CDP => dCDP. Reaction R02024.
(6) dCDP <=> dCTP. ATP + dCDP <=> ADP + dCTP (R02326, EC 2.7.4.6). Catalysed by nucleoside-diphosphate kinase: ndk.
(7) New starting compound: UDP <=> dUDP. Reaction R02018.
(8) dUDP <=> dUTP. ATP + dUDP <=> ADP + dUTP (R02331, EC 2.7.4.6). Catalysed by nucleoside-diphosphate kinase: ndk.

## Adenine ribonucleotide degradation, AMP => Urate (module M00958, partly present)
(1) AMP => IMP. Reaction R00181.
(2) IMP => Inosine. IMP + H2O <=> Inosine + Orthophosphate (R01126, EC 3.1.3.5). Catalysed by 5'/3'-nucleotidase: surE (HEQ26_08180), surE (HEQ26_15180).
(3) From the substrate of step 1: AMP => Adenosine. AMP + H2O <=> Adenosine + Orthophosphate (R00183, EC 3.1.3.5). Catalysed by 5'/3'-nucleotidase: surE.
(4) Adenosine => Inosine. Adenosine + H2O <=> Inosine + Ammonia (R01560, EC 3.5.4.4). Catalysed by purine-nucleoside/S-methyl-5'-thioadenosine phosphorylase / adenosine deaminase: pgeF (HEQ26_05190).
(5) Inosine <=> Hypoxanthine. Inosine + Orthophosphate <=> Hypoxanthine + alpha-D-Ribose 1-phosphate (R01863, EC 2.4.2.1). Catalysed by purine-nucleoside/S-methyl-5'-thioadenosine phosphorylase / adenosine deaminase: pgeF.
(6) Hypoxanthine => Xanthine. Reaction R01768 or R01769.
(7) Xanthine => Urate. Reaction R02103 or R02107.

## Guanine ribonucleotide degradation, GMP => Urate (module M00959, partly present)
(1) GMP => Guanosine. GMP + H2O <=> Guanosine + Orthophosphate (R01227, EC 3.1.3.5). Catalysed by 5'/3'-nucleotidase: surE.
(2) Guanosine <=> Guanine. Guanosine + Orthophosphate <=> Guanine + alpha-D-Ribose 1-phosphate (R02147, EC 2.4.2.1). Catalysed by purine-nucleoside/S-methyl-5'-thioadenosine phosphorylase / adenosine deaminase: pgeF.
(3) Guanine => Xanthine. Reaction R01676.
(4) Xanthine => Urate. Reaction R02103 or R02107.

## Further reactions
* dTMP => dTDP. ATP + dTMP <=> ADP + dTDP (R02094, EC 2.7.4.9). Catalysed by dTMP kinase: HEQ26_10455.
* dTDP <=> dTTP. ATP + dTDP <=> ADP + dTTP (R02093, EC 2.7.4.6). Catalysed by nucleoside-diphosphate kinase: ndk.
* ADP <=> ATP. ATP + NDP <=> ADP + Nucleoside triphosphate (R00331, EC 2.7.4.6). Catalysed by nucleoside-diphosphate kinase: ndk.
* UDP <=> UTP. ATP + UDP <=> ADP + UTP (R00156, EC 2.7.4.6). Catalysed by nucleoside-diphosphate kinase: ndk.
* CTP <=> CDP. ATP + CDP <=> ADP + CTP (R00570, EC 2.7.4.6). Catalysed by nucleoside-diphosphate kinase: ndk.
* dGMP => Deoxyguanosine. dGMP + H2O <=> Deoxyguanosine + Orthophosphate (R01968, EC 3.1.3.5). Catalysed by 5'/3'-nucleotidase: surE.
* dGMP <=> dGDP. ATP + dGMP <=> ADP + dGDP (R02090, EC 2.7.4.8). Catalysed by guanylate kinase: gmk.
* Uracil => UMP. UMP + Diphosphate <=> Uracil + 5-Phospho-alpha-D-ribose 1-diphosphate (R00966, EC 2.4.2.9). Catalysed by uracil phosphoribosyltransferase: upp (HEQ26_18865); pyrimidine operon attenuation protein / uracil phosphoribosyltransferase: pyrR (HEQ26_10965).
* UMP => Uridine. UMP + H2O <=> Uridine + Orthophosphate (R00963, EC 3.1.3.5). Catalysed by 5'/3'-nucleotidase: surE.
* CMP => Cytidine. CMP + H2O <=> Cytidine + Orthophosphate (R00511, EC 3.1.3.5). Catalysed by 5'/3'-nucleotidase: surE.
* dUMP => dUDP. ATP + dUMP <=> ADP + dUDP (R02098, EC 2.7.4.9). Catalysed by dTMP kinase: HEQ26_10455.
* dUMP => Deoxyuridine. dUMP + H2O <=> Deoxyuridine + Orthophosphate (R02102, EC 3.1.3.5). Catalysed by 5'/3'-nucleotidase: surE.
* dCMP => Deoxycytidine. dCMP + H2O <=> Deoxycytidine + Orthophosphate (R01664, EC 3.1.3.5). Catalysed by 5'/3'-nucleotidase: surE.
* dTMP => Thymidine. dTMP + H2O <=> Thymidine + Orthophosphate (R01569, EC 3.1.3.5). Catalysed by 5'/3'-nucleotidase: surE.
* Adenosine <=> Adenine. Adenosine + Orthophosphate <=> Adenine + alpha-D-Ribose 1-phosphate (R01561, EC 2.4.2.1). Catalysed by purine-nucleoside/S-methyl-5'-thioadenosine phosphorylase / adenosine deaminase: pgeF.
* Xanthosine 5'-phosphate => Xanthosine. Xanthosine 5'-phosphate + H2O <=> Xanthosine + Orthophosphate (R02719, EC 3.1.3.5). Catalysed by 5'/3'-nucleotidase: surE.
* XTP => Xanthosine 5'-phosphate. XTP + H2O <=> Xanthosine 5'-phosphate + Diphosphate (R02720, EC 3.6.1.66). Catalysed by XTP/dITP diphosphohydrolase: rdgB (HEQ26_13055).
* dIDP <=> dITP. ATP + dIDP <=> ADP + dITP (R03530, EC 2.7.4.6). Catalysed by nucleoside-diphosphate kinase: ndk.
* dITP => 2'-Deoxyinosine 5'-phosphate. dITP + H2O <=> 2'-Deoxyinosine 5'-phosphate + Diphosphate (R03531, EC 3.6.1.66). Catalysed by XTP/dITP diphosphohydrolase: rdgB.
* 2'-Deoxyinosine 5'-phosphate => Deoxyinosine. 2'-Deoxyinosine 5'-phosphate + H2O <=> Deoxyinosine + Orthophosphate (R12958, EC 3.1.3.5). Catalysed by 5'/3'-nucleotidase: surE.
* IDP <=> ITP. ATP + IDP <=> ADP + ITP (R00722, EC 2.7.4.6). Catalysed by nucleoside-diphosphate kinase: ndk.
* dAMP => Deoxyadenosine. dAMP + H2O <=> Deoxyadenosine + Orthophosphate (R02088, EC 3.1.3.5). Catalysed by 5'/3'-nucleotidase: surE.
